Phenylalanine metabolism in Brevibacillus brevis NBRC 100599
Subsystem of KBase model GCF_000010165.1, a genome-scale metabolic model of Brevibacillus brevis NBRC 100599. It holds 5 reactions and 7 genes.
The model file names no subsystems; reactions are grouped by the subsystem or pathway that their identifiers have in BiGG, VMH, KEGG or MetaCyc, so a group may be only a fragment of its pathway.

reaction | equation | compartment | EC | gene rule | PMID
acetaldehyde:NAD+ oxidoreductase (CoA-acetylating) | NAD + CoA + Acetaldehyde <-> NADH + Acetyl-CoA + H+ | cytosol | 1.2.1.10 | BBR47_RS28110 | -
(S)-3-hydroxyacyl-CoA:NAD+ oxidoreductase | NAD + 4 H+ + (3S)-3-Hydroxyadipyl-CoA <-> NADH + 3-Oxoadipyl-CoA | cytosol | 1.1.1.157, 1.1.1.35 | BBR47_RS25005 and BBR47_RS23250 and BBR47_RS24495 | -
4-hydroxy-2-oxopentanoate pyruvate-lyase (acetaldehyde-forming) | Pyruvate + Acetaldehyde <-> 4-Hydroxy-2-oxovalerate | cytosol | 4.1.3.39 | BBR47_RS15095 | -
L-Phenylalanine:2-oxoglutarate aminotransferase | 2-Oxoglutarate + L-Phenylalanine <-> L-Glutamate + Phenylpyruvate | cytosol | 2.6.1.1, 2.6.1.5, 2.6.1.57 | BBR47_RS12665 | -
Phenylpyruvate:oxygen oxidoreductase (hydroxylating,decarboxylating) | O2 + Phenylpyruvate -> CO2 + 2-Hydroxyphenylacetate | cytosol | 1.13.11.27 | BBR47_RS21800 | -